Purine synthesis in Leuconostoc mesenteroides
Subsystem of Leuconostoc_mesenteroides_subsp_cremoris_ATCC_19254 (opencobra/cobratoolbox), a genome-scale metabolic model of Leuconostoc mesenteroides. It holds 11 reactions and 12 genes.

1. adenylsuccinate lyase, EC 4.3.2.2
   N6-(1,2-Dicarboxyethyl)-AMP <-> AMP + Fumarate  (cytosol)
   Genes: 586220.3.peg.234

2. adenylosuccinate lyase, EC 4.3.2.2
   (S)-2-[5-Amino-1-(5-phospho-D-ribosyl)imidazole-4-carboxamido]succinate <-> Fumarate + 5-Amino-1-(5-Phospho-D-ribosyl)imidazole-4-carboxamide  (cytosol)
   Genes: 586220.3.peg.234

3. phosphoribosylaminoimidazolecarboxamide formyltransferase, EC 2.1.2.3
   5-Amino-1-(5-Phospho-D-ribosyl)imidazole-4-carboxamide + 10-Formyltetrahydrofolate <-> 5-Formamido-1-(5-phospho-D-ribosyl)imidazole-4-carboxamide + 5,6,7,8-Tetrahydrofolate  (cytosol)
   Genes: 586220.3.peg.969

4. IMP cyclohydrolase, EC 2.1.2.3, 3.5.4.10
   H2O + IMP <-> 5-Formamido-1-(5-phospho-D-ribosyl)imidazole-4-carboxamide  (cytosol)
   Genes: 586220.3.peg.969

5. glutamine phosphoribosyldiphosphate amidotransferase, EC 2.4.2.14
   H2O + L-glutamine + 5-Phospho-alpha-D-ribose 1-diphosphate -> Diphosphate + L-glutamate(1-) + 5-Phospho-beta-D-ribosylamine  (cytosol)
   Genes: 586220.3.peg.972

6. phosphoribosylglycinamide synthetase
   ATP + Glycine + 5-Phospho-beta-D-ribosylamine -> H+ + phosphate + ADP + N1-(5-Phospho-D-ribosyl)glycinamide  (cytosol)
   Genes: 586220.3.peg.997

7. phosphoribosylglycinamide formyltransferase, irreversible
   10-Formyltetrahydrofolate + N1-(5-Phospho-D-ribosyl)glycinamide -> H+ + 5,6,7,8-Tetrahydrofolate + N2-Formyl-N1-(5-phospho-D-ribosyl)glycinamide  (cytosol)
   Genes: 586220.3.peg.970

8. phosphoribosylformylglycinamidine synthase, EC 6.3.5.3
   H2O + ATP + L-glutamine + N2-Formyl-N1-(5-phospho-D-ribosyl)glycinamide -> H+ + phosphate + L-glutamate(1-) + ADP + 2-(Formamido)-N1-(5-phospho-D-ribosyl)acetamidine  (cytosol)
   Genes: 586220.3.peg.973 or (586220.3.peg.974 and 586220.3.peg.975)

9. phosphoribosylaminoimidazole synthase, EC 6.3.3.1
   ATP + 2-(Formamido)-N1-(5-phospho-D-ribosyl)acetamidine -> 2 H+ + phosphate + 5-amino-1-(5-phospho-D-ribosyl)imidazole + ADP  (cytosol)
   Genes: 586220.3.peg.971

10. Phosphoribosylaminoimidazole carboxylase
   5-amino-1-(5-phospho-D-ribosyl)imidazole + ATP + Bicarbonate -> H+ + phosphate + 5-amino-1-(5-phospho-D-ribosyl)imidazole-4-carboxylate + ADP  (cytosol)
   Genes: 586220.3.peg.977 and 586220.3.peg.978

11. phosphoribosylaminoimidazolesuccinocarboxamide synthase, EC 6.3.2.6
   5-amino-1-(5-phospho-D-ribosyl)imidazole-4-carboxylate + ATP + L-aspartate(1-) -> H+ + phosphate + ADP + (S)-2-[5-Amino-1-(5-phospho-D-ribosyl)imidazole-4-carboxamido]succinate  (cytosol)
   Genes: 586220.3.peg.976

Genes: 586220.3.peg.234, 586220.3.peg.969, 586220.3.peg.977, 586220.3.peg.978, 586220.3.peg.970, 586220.3.peg.972, 586220.3.peg.997, 586220.3.peg.971, 586220.3.peg.976, 586220.3.peg.973, 586220.3.peg.974, 586220.3.peg.975